Lactobacillus sp. HMSC066G01 (Tjmoutinho/Lactobacillus): Taurine and hypotaurine metabolism
Organism: Lactobacillus sp. HMSC066G01
3 reactions and 4 genes.
The model file names no subsystems; reactions are grouped by the subsystem or pathway that their identifiers have in BiGG, VMH, KEGG or MetaCyc, so a group may be only a fragment of its pathway.

1. ATP:acetate phosphotransferase (rxn00225_c), EC 2.7.2.1, 2.7.2.15
   ATP + Acetate <=> ADP + Acetylphosphate  (cytosol)
   Genes: 1739342_._3_._peg_._418 or 1739342_._3_._peg_._552

2. acetyl-CoA:phosphate acetyltransferase (rxn00173_c), EC 2.3.1.8
   Phosphate + Acetyl-CoA <=> CoA + Acetylphosphate  (cytosol)
   Genes: 1739342_._3_._peg_._2751

3. L-arginine:taurine amidinotransferase (rxn14301_c), EC 2.1.4.1
   L-Arginine + Taurine <=> Ornithine + Taurocyamine  (cytosol)
   Genes: 1739342_._3_._peg_._2270

Genes: 1739342_._3_._peg_._418, 1739342_._3_._peg_._552, 1739342_._3_._peg_._2270, 1739342_._3_._peg_._2751